Nitrotoluene degradation in Amycolatopsis mediterranei S699
Subsystem of Path2Models BMID000000142473, a genome-scale metabolic model of Amycolatopsis mediterranei S699. It holds 4 reactions and 9 genes.
The model assigns no subsystems; reactions are grouped by the KEGG pathway of their KEGG reaction, so a group may be only a fragment of its pathway. Arrows are two-way because the pipeline did not curate directions.

1. R08034, EC 1.12.7.2, 1.12.99.6, 1.2.7.1, 1.2.7.4, 1.2.99.2, 2.1.1.245
   2,4-Diamino-6-nitrotoluene <=> 2,4-Diamino-6-hydroxylaminotoluene  (intracellular)
   Genes: AMES_1856 or AMES_1858 or AMES_1905 or AMES_4529 or AMES_5181 or AMES_5182 or AMES_3750 or AMES_3751

2. R08042, EC 1.-.-.-
   H2O + 2-hydroxylamino-4,6-dinitrotoluene + 2 NAD(+) <=> 2 H(+) + 2 NADH(2-) + 2,4,6-trinitrotoluene  (intracellular)
   Genes: AMES_0963

3. R08017, EC 1.-.-.-
   2 H(+) + 2 NADH(2-) + 2,4,6-trinitrotoluene <=> 4-hydroxylamino-2,6-dinitrotoluene + H2O + 2 NAD(+)  (intracellular)
   Genes: AMES_0963

4. R08014, EC 1.-.-.-, 1.7.1.-
   2 H(+) + 2,4,6-trinitrotoluene + 2 NADPH <=> 4-hydroxylamino-2,6-dinitrotoluene + H2O + 2 NADP(+)  (intracellular)
   Genes: AMES_0963